KBase model GCF_000016525.1: Glyoxylate and dicarboxylate metabolism
Organism: Methanobrevibacter smithii ATCC 35061
4 reactions and 5 genes.
The model file names no subsystems; reactions are grouped by the subsystem or pathway that their identifiers have in BiGG, VMH, KEGG or MetaCyc, so a group may be only a fragment of its pathway.

reaction | equation | compartment | EC | gene rule | PMID
(R,R)-tartrate hydro-lyase (oxaloacetate-forming) | Tartrate => H2O + Oxaloacetate | cytosol | 4.2.1.32 | (MSM_RS04680 and MSM_RS03840) or (MSM_RS02815 and MSM_RS02210) | -
Formate:NAD+ oxidoreductase | NAD + Formate => NADH + CO2 | cytosol | 1.17.1.9, 1.2.1.2 | fdhD [MSM_RS01445] and fdhD [MSM_RS07005] | -
glycine synthase | NADH + CO2 + NH3 + 5-10-Methylenetetrahydrofolate => NAD + Glycine + Tetrahydrofolate | cytosol | 1.4.4.2, 1.8.1.4, 2.1.2.10 | - | -
hydroxypyruvate carboxy-lyase (glycolaldehyde-forming) | CO2 + Glycolaldehyde => H+ + Hydroxypyruvate | cytosol | 4.1.1.40 | - | -

Genes: MSM_RS04680, MSM_RS03840, MSM_RS02815, MSM_RS02210, fdhD